Folate Metabolism in an organism or community that the file does not name
Subsystem of lane122s000535_bin.1.p (franciscozorrilla/soil_auxo), a genome-scale metabolic model of an organism or community that the file does not name. It holds 4 reactions and 4 genes.
The model file names no subsystems; reactions are grouped by the subsystem or pathway that their identifiers have in BiGG, VMH, KEGG or MetaCyc, so a group may be only a fragment of its pathway.

- Glycolaldehyde + H2O + Nicotinamide adenine dinucleotide → Glycolate + 2 H+ + Nicotinamide adenine dinucleotide - reduced in the cytosol. Glycolaldehyde dehydrogenase (EC 1.2.1.21), encoded by NODE_21_length_48299_cov_138_344780_33. Rhea 20001, 20002; KEGG R01333; MetaNetX MNXR100060.
- 10-Formyltetrahydrofolate + H2O → Formate + H+ + 5,6,7,8-Tetrahydrofolate in the cytosol. Formyltetrahydrofolate deformylase (EC 3.5.1.10), encoded by NODE_9_length_171727_cov_142_625313_10. Rhea 19833, 19834; KEGG R00944; MetaNetX MNXR99669.
- ATP + Formate + 5,6,7,8-Tetrahydrofolate → 10-Formyltetrahydrofolate + ADP + Phosphate in the cytosol. Formate-tetrahydrofolate ligase (EC 6.3.4.3), no gene assigned. Rhea 20221, 20222; KEGG R00943; MetaNetX MNXR99672.
- Glycine + Nicotinamide adenine dinucleotide + 5,6,7,8-Tetrahydrofolate → CO2 + 5,10-Methylenetetrahydrofolate + Nicotinamide adenine dinucleotide - reduced + Ammonium in the cytosol. Glycine Cleavage System (EC 1.4.4.2, 1.8.1.4, 2.1.2.10), encoded by NODE_1_length_442549_cov_146_536240_156 and NODE_1_length_442549_cov_146_536240_157. Rhea 27758, 27759; KEGG R01221; MetaNetX MNXR100330.